KBase model GCF_000007805.1: Glycolysis / Gluconeogenesis
Organism: Pseudomonas syringae pv. tomato str. DC3000
20 reactions and 34 genes.
The model file names no subsystems; reactions are grouped by the subsystem or pathway that their identifiers have in BiGG, VMH, KEGG or MetaCyc, so a group may be only a fragment of its pathway.

- ATP + Oxaloacetate => ADP + CO2 + Phosphoenolpyruvate in the cytosol. ATP:oxaloacetate carboxy-lyase (transphosphorylating;phosphoenolpyruvate-forming) (EC 4.1.1.49), encoded by PSPTO_RS01265 [PSPTO_0239].
- ATP + Pyruvate <=> ADP + Phosphoenolpyruvate + H+ in the cytosol. ATP:pyruvate 2-O-phosphotransferase (EC 2.7.1.40), encoded by pyk [PSPTO_4337].
- 2-Phospho-D-glycerate <=> H2O + Phosphoenolpyruvate in the cytosol. 2-phospho-D-glycerate hydro-lyase (phosphoenolpyruvate-forming) (EC 4.2.1.11), encoded by eno [PSPTO_4616] and eno [PSPTO_1554].
- ADPglucose + glycogen(n-1) <=> ADP + Glycogen in the cytosol. glycogen synthase (ADPGlc) (EC 2.4.1.21), encoded by glgA [PSPTO_3125].
- 2-Phospho-D-glycerate <=> 3-Phosphoglycerate in the cytosol. 2-Phospho-D-glycerate 2,3-phosphomutase (EC 5.4.2.1, 5.4.2.11, 5.4.2.12), encoded by gpmI [PSPTO_5327].
- ATP + 3-Phosphoglycerate <=> ADP + 1,3-Bisphospho-D-glycerate in the cytosol. ATP:3-phospho-D-glycerate 1-phosphotransferase (EC 2.7.2.3), encoded by PSPTO_RS02035 [PSPTO_0387].
- NAD + Phosphate + Glyceraldehyde3-phosphate <=> NADH + H+ + 1,3-Bisphospho-D-glycerate in the cytosol. D-Glyceraldehyde-3-phosphate:NAD+ oxidoreductase(phosphorylating) (EC 1.2.1.12, 1.2.1.59), encoded by gap [PSPTO_1287].
- NADPH + H+ + 1,3-Bisphospho-D-glycerate => NADP + Phosphate + Glyceraldehyde3-phosphate in the cytosol. D-Glyceraldehyde-3-phosphate:NADP+ oxidoreductase(phosphorylating) (EC 1.2.1.13, 1.2.1.59), encoded by PSPTO_RS10885 [PSPTO_2102].
- Glyceraldehyde3-phosphate <=> Glycerone-phosphate in the cytosol. D-glyceraldehyde-3-phosphate aldose-ketose-isomerase (EC 5.3.1.1), encoded by PSPTO_RS18070 [PSPTO_3493] or tpiA [PSPTO_4494].
- NAD + Ethanol <=> NADH + H+ + Acetaldehyde in the cytosol. Ethanol:NAD+ oxidoreductase (EC 1.1.1.1, 1.1.1.71), encoded by PSPTO_RS07035 [PSPTO_1337] and PSPTO_RS15275 [PSPTO_2957] and PSPTO_RS11340 [PSPTO_2182] and PSPTO_RS13950 [PSPTO_2697] and yiaY [PSPTO_4285].
- H2O + NAD + Acetaldehyde => NADH + Acetate + 2 H+ in the cytosol. Acetaldehyde:NAD+ oxidoreductase (EC 1.2.1.3, 1.2.1.5), encoded by exaC [PSPTO_0728] and PSPTO_RS02195 [PSPTO_0418] and PSPTO_RS00505 [PSPTO_0092] and PSPTO_RS09805 [PSPTO_1881] and PSPTO_RS15850 [PSPTO_3064] and PSPTO_RS13820 [PSPTO_2673].
- ATP + CoA + Acetate <=> PPi + AMP + Acetyl-CoA + H+ in the cytosol. Acetate:CoA ligase (AMP-forming) (EC 6.2.1.1), encoded by acs [PSPTO_1825].
- Acetyl-CoA + Dihydrolipoamide <=> CoA + S-Acetyldihydrolipoamide in the cytosol. acetyl-CoA:enzyme N6-(dihydrolipoyl)lysine S-acetyltransferase (EC 2.3.1.12), encoded by aceF [PSPTO_5006].
- Lipoamide + 2-Hydroxyethyl-ThPP <=> TPP + S-Acetyldihydrolipoamide in the cytosol. 2-(alpha-Hydroxyethyl)thiamine diphosphate:lipoamide (EC 1.2.4.1), encoded by (aceE [PSPTO_3860] and aceE [PSPTO_5005]) or PSPTO_RS20010 [PSPTO_3862].
- Pyruvate + TPP + H+ => CO2 + 2-Hydroxyethyl-ThPP in the cytosol. pyruvate:thiamin diphosphate acetaldehydetransferase (decarboxylating) (EC 1.2.4.1, 2.2.1.6, 4.1.1.1), encoded by (PSPTO_RS05165 [PSPTO_0981] and ilvN [PSPTO_0982]) or (aceE [PSPTO_3860] and aceE [PSPTO_5005]) or PSPTO_RS20010 [PSPTO_3862].
- Glucose-1-phosphate <=> D-glucose-6-phosphate in the cytosol. alpha-D-Glucose 1-phosphate 1,6-phosphomutase (EC 5.4.2.2, 5.4.2.5), encoded by pgm [PSPTO_3035] and PSPTO_0083.
- D-glucose-6-phosphate <=> beta-D-Glucose 6-phosphate in the cytosol. alpha-D-Glucose 6-phosphate ketol-isomerase (EC 5.1.3.15, 5.3.1.9), encoded by pgi [PSPTO_0959].
- beta-D-Glucose 6-phosphate <=> D-fructose-6-phosphate in the cytosol. beta-D-Glucose 6-phosphate ketol-isomerase (EC 5.3.1.9), encoded by pgi [PSPTO_0959].
- ATP + beta-D-Glucose <=> ADP + H+ + beta-D-Glucose 6-phosphate in the cytosol. ATP:beta-D-glucose 6-phosphotransferase (EC 2.7.1.1, 2.7.1.2), encoded by PSPTO_RS06805 [PSPTO_1289].
- D-Glucose <=> beta-D-Glucose in the cytosol. D-glucose 1-epimerase (EC 5.1.3.3), encoded by PSPTO_RS06845 [PSPTO_1298] and PSPTO_RS05520 [PSPTO_1047] and PSPTO_RS28455 [PSPTO_5490].